Path2Models BMID000000142050: Inositol phosphate metabolism
Organism: Corynebacterium diphtheriae (strain 241)
5 reactions and 6 genes.
The model assigns no subsystems; reactions are grouped by the KEGG pathway of their KEGG reaction, so a group may be only a fragment of its pathway. Arrows are two-way because the pipeline did not curate directions.

- glycerone phosphate <-> D-glyceraldehyde 3-phosphate in the intracellular. D-glyceraldehyde-3-phosphate aldose-ketose-isomerase (EC 5.3.1.1), encoded by CD241_1238 or MetaCyc_GHE3_1272_MONOMER. KEGG R01015.
- beta-D-glucose 6-phosphate(2-) <-> 1D-myo-inositol 3-phosphate(2-) in the intracellular. 1D-myo-inositol-3-phosphate lyase (isomerizing) (EC 5.5.1.4), encoded by CD241_0113. KEGG R07324.
- H2O + 1D-myo-inositol 3-phosphate(2-) <-> myo-inositol + phosphate in the intracellular. 1D-myo-Inositol 3-phosphate phosphohydrolase (EC 3.1.3.25), encoded by CD241_1348 or CD241_1497. KEGG R01187.
- H2O + 1D-myo-inositol 4-phosphate(2-) <-> myo-inositol + phosphate in the intracellular. 1D-myo-Inositol 4-phosphate phosphohydrolase (EC 3.1.3.25), encoded by CD241_1348 or CD241_1497 or MetaCyc_GHE3_1385_MONOMER. KEGG R01186.
- H2O + 1D-myo-inositol 1-phosphate(2-) <-> myo-inositol + phosphate in the intracellular. 1D-myo-Inositol 1-phosphate phosphohydrolase (EC 3.1.3.25), encoded by CD241_1348 or CD241_1497 or MetaCyc_GHE3_1385_MONOMER. KEGG R01185.

Genes: CD241_1238, MetaCyc_GHE3_1272_MONOMER, CD241_1348, CD241_1497, CD241_0113, MetaCyc_GHE3_1385_MONOMER